glycine betaine degradation I in an organism or community that the file does not name
Subsystem of Oscillatoria-nigro-viridis (paromita98/RECONSTRUCTION-OF-GENOME-SCALE-METABOLIC-MODEL), a genome-scale metabolic model of an organism or community that the file does not name. It holds 5 reactions and 1 gene.

1. L-serine ammonia-lyase, EC 4.3.1.19, 4.2.1.16
   L-Serine => NH3 + Pyruvate  (cytosol)
   KEGG R00220, R00223; MetaNetX MNXR104339

2. L-Serine hydro-lyase (deaminating), EC 4.3.1.17, 4.2.1.13
   L-Serine <=> H2O + Dehydroalanine  (cytosol)
   KEGG R00590; MetaNetX MNXR104344

3. 2-Aminoacrylate aminohydrolase, EC 4.3.1.17, 4.2.1.13
   H2O + Dehydroalanine => NH3 + Pyruvate  (cytosol)
   KEGG R08698; MetaNetX MNXR94778

4. 5,10-Methylenetetrahydrofolate:glycine hydroxymethyltransferase, EC 2.1.2.1
   H2O + Glycine + 5-10-Methylenetetrahydrofolate <=> L-Serine + Tetrahydrofolate  (cytosol)
   Genes: NC_019729_1_2771747_2773027
   KEGG R00945; MetaNetX MNXR100142

5. 5,10-methylenetetrahydromethanopterin:glycine hydroxymethyltransferase, EC 2.1.2.1
   L-Serine + H4MPT => H2O + Glycine + 5,10-Methylenetetrahydromethanopterin  (cytosol)
   Genes: NC_019729_1_2771747_2773027 Closed in the default model.